AGORA2 Salmonella enterica subsp enterica serovar Choleraesuis str: Vitamin B12 metabolism
Organism: Salmonella enterica subsp enterica serovar Choleraesuis str
36 reactions and 31 genes.

1. Cobinamide adenyltransferase, EC 2.5.1.17
   ATP + Cobinamide + H+ <=> Adenosyl cobinamide + triphosphate(5-)  (cytosol)
   Genes: SEEC0708_RS10575

2. Adenosyl cobinamide kinase, EC 2.7.1.156
   Adenosyl cobinamide + ATP => Adenosyl cobinamide phosphate + ADP + H+  (cytosol)
   Genes: SEEC0708_RS09060 or (WP_023237282.1 or SEEC0708_RS18960)

3. Adenosyl cobinamide phosphate guanyltransferase, EC 2.7.1.156
   Adenosyl cobinamide phosphate + GTP + H+ => Adenosine-GDP-cobinamide + Diphosphate  (cytosol)
   Genes: 321314.9.2466_35.peg

4. Adenosylcobalamin 5-phosphate synthase, EC 3.1.3.73
   Adenosine-GDP-cobinamide + N1-(alpha-D-ribosyl)-5,6-dimethylbenzimidazole => Adenosylcobalamin + GMP + H+  (cytosol)
   Genes: 321314.9.2465_37.peg

5. Adenosyl cobinamide kinase (GTP), EC 2.7.1.156
   Adenosyl cobinamide + GTP => Adenosyl cobinamide phosphate + GDP + H+  (cytosol)
   Genes: SEEC0708_RS09060 or (SEEC0708_RS18960 or WP_023237282.1)

6. NADH cobIIalamin oxidoreductase, EC 1.16.1.4
   2 Cob(I)alamin + H+ + NAD+ <=> 2 Cob(II)alamin + NADH  (cytosol)
   Genes: SEEC0708_RS08885

7. precorrin-3B C17-methyltransferase, EC 2.1.1.131
   S-Adenosyl-L-methionine + cobalt-precorrin 3 => S-Adenosyl-L-homocysteine + cobalt-precorrin 4  (cytosol)
   Genes: 321314.9.2475_9.peg or 321314.9.2476_9.peg

8. S adenosyl L methionine precorrin 1 C methyltransferase
   S-Adenosyl-L-methionine + Precorrin 1 <=> S-Adenosyl-L-homocysteine + dihydrosirohydrochlorin  (cytosol)
   Genes: SEEC0708_RS01835

9. S adenosyl L methionine uroporphyrinogen III C methyltransferase
   S-Adenosyl-L-methionine + Uroporphyrinogen III <=> S-Adenosyl-L-homocysteine + H+ + Precorrin 1  (cytosol)
   Genes: SEEC0708_RS01835

10. precorrin-2 C20-methyltransferase, EC 2.1.1.130
   S-Adenosyl-L-methionine + dihydrosirohydrochlorin => S-Adenosyl-L-homocysteine + H+ + Precorrin 3 A  (cytosol)
   Genes: 321314.9.2472.peg

11. sirohydrochlorin dehydrogenase (NAD), EC 1.3.1.76, 2.1.1.107
   dihydrosirohydrochlorin + NAD+ => H+ + NADH + sirohydrochlorin  (cytosol)
   Genes: 321314.9.3962_1_2.peg or 321314.9.3962_1_2.peg

12. sirohydrochlorin cobaltochelatase, irreversible, EC 4.99.1.3
   Co2+ + sirohydrochlorin => cobalt-precorrin 2 + H+  (cytosol)
   Genes: 321314.9.2473_3.peg

13. sirohydrochlorin ferrochelatase, EC 2.1.1.107, 1.3.1.76, 4.99.1.4
   Fe2+ + sirohydrochlorin => 3 H+ + Siroheme  (cytosol)
   Genes: SEEC0708_RS09025 or SEEC0708_RS01835

14. precorrin-4 C11-methyltransferase, EC 2.1.1.133
   S-Adenosyl-L-methionine + cobalt-precorrin 4 => S-Adenosyl-L-homocysteine + cobalt-precorrin 5 + H+  (cytosol)

15. precorrin-5 C1-methyltransferase, EC 2.1.1.-
   S-Adenosyl-L-methionine + cobalt-precorrin 5 + H2O => Acetaldehyde + S-Adenosyl-L-homocysteine + cobalt-precorrin 6 + H+  (cytosol)

16. precorrin-6A reductase, EC 1.3.1.54
   cobalt-precorrin 6 + H+ + NADPH => cobalt-dihydro-precorrin 6 + NADP+  (cytosol)
   Genes: 321314.9.2474_15.peg

17. precorrin-6Y C5,15-methyltransferase (decarboxylating), EC 2.1.1.132
   2 S-Adenosyl-L-methionine + cobalt-dihydro-precorrin 6 => 2 S-Adenosyl-L-homocysteine + CO2 + cobalt-precorrin 8 + H+  (cytosol)
   Genes: 321314.9.2479_21.peg

18. precorrin-8X methylmutase, EC 5.4.1.2
   cobalt-precorrin 8 <=> Cobyrinate  (cytosol)
   Genes: 321314.9.2481_24.peg

19. Cob(II)yrinate a,c-diamide synthase (glutamine-hydrolysing), EC 6.3.1.-
   2 ATP + Cobyrinate + 2 L-glutamine + H2O => 2 ADP + Cob(II)yrinate a,c diamide + 2 L-glutamate + H+ + Diphosphate  (cytosol)
   Genes: 321314.9.2483_27.peg

20. cob(II)yrinic acid a,c-diamide reductase, EC 1.16.8.1
   2 Cob(II)yrinate a,c diamide + NADH => 2 Cob(I)yrinate a,c diamide + H+ + NAD+  (cytosol)

21. cob(I)yrinic acid a,c-diamide adenosyltransferase, EC 2.5.1.17
   ATP + Cob(I)yrinate a,c diamide + H+ => Adenosyl cobyrinate diamide + triphosphate(5-)  (cytosol)
   Genes: 321314.9.2124_31.peg or 321314.9.2498_31.peg or 321314.9.2942_31.peg

22. adenosylcobyric acid synthase (glutamine-hydrolysing), EC 6.3.5.10
   Adenosyl cobyrinate diamide + 4 ATP + 4 L-glutamine + 4 H2O => adenosyl-cobyric acid + 4 ADP + 4 L-glutamate + 4 H+ + 4 phosphate  (cytosol)
   Genes: 321314.9.2467.peg

23. adenosylcobinamide-phosphate synthase, EC 6.3.1.10
   adenosyl-cobyric acid + 1-Aminopropan-2-ol + ATP => Adenosyl cobinamide + ADP + H+ + phosphate  (cytosol)
   Genes: 321314.9.1525.peg

24. adenosylcobinamide-phosphate synthase, EC 6.3.1.10
   adenosyl-cobyric acid + D-1-Aminopropan-2-ol O-phosphate + ATP => Adenosyl cobinamide phosphate + ADP + H+ + phosphate  (cytosol)
   Genes: 321314.9.2482_33.peg

25. Precorrin-5 C1-methyltransferase, step 2
   S-Adenosyl-L-methionine + Cobalt-precorrin-5b => S-Adenosyl-L-homocysteine + cobalt-precorrin 6  (cytosol)
   Genes: 321314.9.2480_13.peg

26. Oxygen Independent coproporphyrinogen-III oxidase, EC 1.3.99.22
   2 S-Adenosyl-L-methionine + Coproporphyrinogen III => 2 CO2 + 2 5-Deoxyadenosine + 2 L-methionine + Protoporphyrinogen IX  (cytosol)
   Genes: SEEC0708_RS22630

27. protoporphyrinogen oxidase (anaerobic), EC 1.3.3.4
   3 Fumarate + Protoporphyrinogen IX => Protoporphyrin + 3 Succinate  (cytosol)
   Genes: SEEC0708_RS22715

28. L threonine kinase, EC 2.7.1.177
   ATP + L-threonine => ADP + H+ + L-Threonine O-3-phosphate  (cytosol)

29. threonine-phosphate decarboxylase, EC 4.1.1.81
   H+ + L-Threonine O-3-phosphate => D-1-Aminopropan-2-ol O-phosphate + CO2  (cytosol)
   Genes: 321314.9.983.peg

30. precorrin-3B C17-methyltransferase, EC 2.1.1.131
   S-Adenosyl-L-methionine + Precorrin 3B => S-Adenosyl-L-homocysteine + 3 H+ + Precorrin 4  (cytosol)
   Genes: 321314.9.2475_9.peg or 321314.9.2476_9.peg

31. precorrin-4 C11-methyltransferase, EC 2.1.1.133
   S-Adenosyl-L-methionine + Precorrin 4 => S-Adenosyl-L-homocysteine + H+ + Precorrin 5  (cytosol)
   Genes: 321314.9.2477.peg

32. precorrin-6A reductase, EC 1.3.1.54
   H+ + NADPH + Precorrin 6A => NADP+ + Precorrin 6B  (cytosol)
   Genes: 321314.9.2474_15.peg

33. precorrin-6Y C5,15-methyltransferase (decarboxylating), EC 2.1.1.132
   2 S-Adenosyl-L-methionine + Precorrin 6B => 2 S-Adenosyl-L-homocysteine + CO2 + 2 H+ + Precorrin 8  (cytosol)
   Genes: 321314.9.2478_17.peg

34. precorrin-8X methylmutase, EC 5.4.1.2
   H+ + Precorrin 8 => Hydrogenobyrinate  (cytosol)
   Genes: 321314.9.2481_24.peg

35. Hydrogenobyrinate  <=> Hydrogenobyrinate a,c diamide, EC 6.3.5.9, 6.3.5.11
   2 ATP + 2 L-glutamine + H2O + Hydrogenobyrinate => 2 ADP + 2 L-glutamate + H+ + Hydrogenobyrinate a,c diamide + Diphosphate  (cytosol)
   Genes: 321314.9.2483_27.peg

36. alpha-ribazole 5-phosphate phosphatase, EC 3.1.3.-
   N1-(5-Phospho-alpha-D-ribosyl)-5,6-dimethylbenzimidazole + H2O => phosphate + N1-(alpha-D-ribosyl)-5,6-dimethylbenzimidazole  (cytosol)
   Genes: SEEC0708_RS16085